One subsystem of Path2Models BMID000000140243, a genome-scale metabolic model of Legionella longbeachae serogroup 1 (strain NSW150): 1 reaction and 3 genes.
The model assigns no subsystems; reactions are grouped by the KEGG pathway of their KEGG reaction, so a group may be only a fragment of its pathway. Arrows are two-way because the pipeline did not curate directions.

reaction | equation | compartment | EC | gene rule | PMID
Linoleoyl-CoA,hydrogen-donor:oxygen oxidoreductase | 2 H2O + gamma-linolenate + an oxidized electron acceptor <-> AH2 + linoleate + dioxygen | intracellular | 1.14.19.-, 1.14.19.3 | MetaCyc_GJAR_439_MONOMER or MetaCyc_GJAR_2265_MONOMER or MetaCyc_GJAR_2464_MONOMER | -

Subsystem: Linoleic acid metabolism